Histidine metabolism in Saccharomyces cerevisiae S288C
Subsystem of The Consensus Genome-Scale Metabolic Model of Yeast (hongzhonglu/digital_cell_course), a genome-scale metabolic model of Saccharomyces cerevisiae S288C. It holds 10 reactions and 7 genes.

reaction | equation | compartment | EC | gene rule | PMID
ATP phosphoribosyltransferase | ATP + PRPP -> 5-phosphoribosyl-ATP + diphosphate | cytoplasm | 2.4.2.17 | HIS1 [YER055C] | -
phosphoribosyl-ATP pyrophosphatase | 5-phosphoribosyl-ATP + H2O -> 1-(5-phosphoribosyl)-5'-AMP + diphosphate + H+ | cytoplasm | 1.1.1.23, 3.5.4.19, 3.6.1.31 | HIS4 [YCL030C] | -
phosphoribosyl-AMP cyclohydrolase | 1-(5-phosphoribosyl)-5'-AMP + H2O -> 1-(5-phospho-D-ribosyl)-5-[(5-phospho-D-ribosylamino)methylideneamino]imidazole-4-carboxamide | cytoplasm | 1.1.1.23, 3.5.4.19, 3.6.1.31 | HIS4 [YCL030C] | 7049842
1-(5-phosphoribosyl)-5-[(5-phosphoribosylamino)methylideneamino)imidazole-4-carboxamide isomerase | 1-(5-phospho-D-ribosyl)-5-[(5-phospho-D-ribosylamino)methylideneamino]imidazole-4-carboxamide -> 5-[(5-phospho-1-deoxy-D-ribulos-1-ylamino)methylideneamino]-1-(5-phospho-D-ribosyl)imidazole-4-carboxamide | cytoplasm | 5.3.1.16 | HIS6 [YIL020C] | -
Imidazole-glycerol-3-phosphate synthase | 5-[(5-phospho-1-deoxy-D-ribulos-1-ylamino)methylideneamino]-1-(5-phospho-D-ribosyl)imidazole-4-carboxamide + L-glutamine -> AICAR + D-erythro-1-(imidazol-4-yl)glycerol 3-phosphate + H+ + L-glutamate | cytoplasm | 2.4.2.-, 4.1.3.- | HIS7 [YBR248C] | -
imidazoleglycerol-phosphate dehydratase | D-erythro-1-(imidazol-4-yl)glycerol 3-phosphate -> 3-(imidazol-4-yl)-2-oxopropyl dihydrogen phosphate + H2O | cytoplasm | 4.2.1.19 | HIS3 [YOR202W] | -
histidinol-phosphate transaminase | 3-(imidazol-4-yl)-2-oxopropyl dihydrogen phosphate + L-glutamate -> 2-oxoglutarate + L-histidinol phosphate | cytoplasm | 2.6.1.9 | HIS5 [YIL116W] | -
histidinol-phosphatase | H2O + L-histidinol phosphate -> L-histidinol + phosphate | cytoplasm | 3.1.3.15 | HIS2 [YFR025C] | -
histidinol dehydrogenase | H2O + L-histidinol + 2 NAD -> 3 H+ + L-histidine + 2 NADH | cytoplasm | 1.1.1.23, 3.5.4.19, 3.6.1.31 | HIS4 [YCL030C] | -
raffinose invertase | H2O + raffinose -> D-fructose + melibiose | extracellular | - | - | 4967422